One subsystem of AGORA2 Enterobacter cloacae subsp cloacae ATCC 13047, a genome-scale metabolic model of Enterobacter cloacae subsp cloacae ATCC 13047, version 2.01: 20 reactions and 29 genes.

1. acetyl-CoA C-acyltransferase (butanoyl-CoA) (r), EC 2.3.1.16
   Acetyl-CoA + Butanoyl-CoA <-> 3-Oxohexanoyl-CoA + CoA  (cytosol)
   Genes: (YP_003614166.1 or ECL_03683 or ECL_02404 or ECL_02144 or YP_003615423.1 or ECL_04179 or ECL_04952) or (YP_003614661.1 or ECL_04952 or YP_003612896.1 or ECL_04179 or ECL_02144 or ECL_03683 or ECL_02404)
   MetaNetX MNXR343

2. acetyl-CoA C-acyltransferase (hexanoyl-CoA) (r), EC 2.3.1.16
   Acetyl-CoA + Hexanoyl-CoA (n-C6:0CoA) <-> 3-Oxooctanoyl-CoA + CoA  (cytosol)
   Genes: ECL_04952 or ECL_02144 or YP_003615423.1 or ECL_04179 or YP_003614166.1 or ECL_03683 or ECL_02404
   MetaNetX MNXR344

3. acetyl-CoA C-acyltransferase (octanoyl-CoA) (r), EC 2.3.1.16
   Acetyl-CoA + Octanoyl-CoA (n-C8:0CoA) <-> 3-Oxodecanoyl-CoA + CoA  (cytosol)
   Genes: YP_003614166.1 or ECL_02404 or ECL_03683 or ECL_02144 or YP_003615423.1 or ECL_04179 or ECL_04952
   MetaNetX MNXR345

4. acetyl-CoA C-acyltransferase (decanoyl-CoA) (r), EC 2.3.1.16
   Acetyl-CoA + Decanoyl-CoA (n-C10:0CoA) <-> 3-Oxododecanoyl-CoA + CoA  (cytosol)
   Genes: YP_003614166.1 or ECL_02404 or ECL_03683 or ECL_04952 or YP_003615423.1 or ECL_02144 or ECL_04179
   MetaNetX MNXR346

5. acetyl-CoA C-acyltransferase (dodecanoyl-CoA) (r), EC 2.3.1.16
   Acetyl-CoA + Dodecanoyl-CoA (n-C12:0CoA) <-> 3-Oxotetradecanoyl-CoA + CoA  (cytosol)
   Genes: ECL_02404 or YP_003614166.1 or ECL_03683 or ECL_02144 or YP_003615423.1 or ECL_04179 or ECL_04952
   MetaNetX MNXR347

6. acetyl-CoA C-acyltransferase (tetradecanoyl-CoA) (r), EC 2.3.1.16
   Acetyl-CoA + Tetradecanoyl-CoA (n-C14:0CoA) <-> 3-oxopalmitoyl-CoA(4-) + CoA  (cytosol)
   Genes: ECL_02404 or YP_003614166.1 or ECL_03683 or ECL_02144 or YP_003615423.1 or ECL_04179 or ECL_04952
   MetaNetX MNXR348

7. O-Acylcarnitine acylhydrolase
   H2O + O-Acylcarnitine <-> R total + L-Carnitine + H+  (cytosol)
   Genes: YP_003613455.1 or ECL_02970

8. Acylcoa Hydrolase, Cis, Cis-11, 14-Eicosadienoyl Coenzyme A
   cis,cis-11,14-eicosadienoyl-CoA + H2O -> CoA + Cis,Cis-11,14-Eicosadienoic Acid + H+  (cytosol)
   Genes: ECL_03464

9. (13Z,16Z)-Docosadi-13,16-enoyl-CoA hydrolase
   (13Z,16Z)-Docosadi-13,16-enoyl-CoA + H2O <-> CoA + 13,16-Docosadienoic acid + 2 H+  (cytosol)
   Genes: ECL_03464

10. fatty-acyl-ACP hydrolase, EC 3.1.2.21
   H2O + Octanoyl-ACP (n-C8:0ACP) -> acyl carrier protein + H+ + octanoate (n-C8:0)  (cytosol)
   Genes: ECL_03464
   MetaNetX MNXR82687

11. Acetyl Coenzyme A Acp Transacylase, EC 2.3.1.38
   acyl carrier protein + Acetyl-CoA <-> Acetyl-ACP + CoA  (cytosol)
   Genes: ECL_02545 and (ECL_01030 or ECL_02541 or ECL_00608 or ECL_00383)
   MetaNetX MNXR35617

12. acetyl-[acyl-carrier-protein]: malonateS-[acyl-carrier-protein]transferase
   Malonate + Acetyl-ACP <-> Acetate + Malonyl-[acyl-carrier protein]  (cytosol)
   Genes: YP_003613932.1

13. Malonyl Coenzyme A-Acp Transacylase, EC 2.3.1.85
   acyl carrier protein + Malonyl-CoA <-> CoA + Malonyl-[acyl-carrier protein]  (cytosol)
   Genes: YP_003613036.1 or ECL_04720 or ECL_02544 or ECL_01031 or YP_003611548.1 or ECL_01038
   MetaNetX MNXR35619

14. fatty-acyl-ACP hydrolase
   Decanoyl-ACP (n-C10:0ACP) + H2O <-> acyl carrier protein + caprate + H+  (cytosol)
   Genes: ECL_03464

15. (3S)-3-Hydroxyacyl-CoA:NAD+ oxidoreductase
   (S)-3-Hydroxyacyl-CoA + NAD+ <-> 3-Oxoacyl-CoA + H+ + NADH  (cytosol)
   Genes: ECL_03682 or ECL_04951

16. (S)-3-Hydroxybutanoyl-CoA:NADP+ oxidoreductase
   3-Hydroxybutanoyl-CoA + NADP+ <-> Acetoacetyl-CoA + 2 H+ + NADPH  (cytosol)
   Genes: YP_003612643.1

17. Palmitoyl Coenzyme A Hydrolase, EC 3.1.2.2
   clupanodonyl CoA + H2O -> clupanodonic acid + CoA + H+  (cytosol)
   Genes: ECL_03464

18. Palmitoyl Coenzyme A Hydrolase, EC 3.1.2.2
   11Z,14Z,17Z-Eicosatrienoyl Coenzyme A + H2O -> 11,14,17-Eicosatrienoic acid + CoA + H+  (cytosol)
   Genes: ECL_03464

19. Palmitoyl Coenzyme A Hydrolase, EC 3.1.2.2
   adrenyl coenzyme A + H2O -> adrenic acid + CoA + H+  (cytosol)
   Genes: ECL_03464

20. Palmitoyl-CoA:retinol O-acyltransferase
   O2 + Palmitoyl-CoA (n-C16:0CoA) + All-trans-Retinol -> Retinyl Palmitate + CoA + H2O  (cytosol)
   Genes: ECL_03641 or YP_003614124.1

Genes: YP_003613932.1, YP_003614166.1, ECL_03683, ECL_02404, ECL_02144, YP_003615423.1, ECL_04179, ECL_04952, YP_003614661.1, YP_003612896.1, YP_003613455.1, ECL_02970, ECL_02545, ECL_01030, ECL_02541, ECL_00608, ECL_00383, ECL_03464, ECL_03682, ECL_04951, YP_003612643.1, YP_003613036.1, ECL_04720, ECL_02544, ECL_01031, YP_003611548.1, ECL_01038, ECL_03641, YP_003614124.1

Subsystem: Fatty acid oxidation